One subsystem of AGORA2 Escherichia coli 97 0246, a genome-scale metabolic model of Escherichia coli 97 0246, version 2.01: 12 reactions and 19 genes.

1. Alanine Racemase, EC 5.1.1.1
   L-alanine ⇌ D-alanine  (cytosol)
   Genes: 869670.4.3869.peg or 869670.4.5034.peg

2. D-alanine--D-alanine ligase (EC 6.3.2.4)
   2 D-alanine + ATP → ADP + D-Alanyl-D-alanine + H+ + phosphate  (cytosol)

3. D-Amino acid dehydrogenase, EC 1.4.99.1
   D-alanine + FAD + H2O → FADH2 + Ammonium + Pyruvate  (cytosol)
   Genes: WP_001266908.1 or EC970246_RS08370

4. N-Acetyl-L-Aspartate Amidohydrolase, EC 3.5.1.15
   N-acetyl-L-aspartate(2-) + H2O → Acetate + L-aspartate  (cytosol)
   Genes: EC970246_RS21650

5. Argininosuccinate Synthase, EC 6.3.4.5
   L-aspartate + ATP + L-citrulline → AMP + N(omega)-(L-Arginino)succinate + H+ + Diphosphate  (cytosol)
   Genes: 869670.4.2775_23.peg

6. Argininosuccinate Lyase, EC 4.3.2.1
   N(omega)-(L-Arginino)succinate ⇌ L-arginine + Fumarate  (cytosol)
   Genes: 869670.4.1299_26.peg or 869670.4.3792_25.peg

7. Asparagine Synthase (Glutamine-Hydrolysing), EC 6.3.5.4
   L-aspartate + ATP + L-glutamine + H2O → AMP + L-asparagine + L-glutamate + H+ + Diphosphate  (cytosol)
   Genes: 869670.4.5566_11.peg

8. L Aspartate ammonia ligase ADP forming
   L-aspartate + ATP + Ammonium ⇌ ADP + L-asparagine + H+ + phosphate  (cytosol)
   Genes: EC970246_RS14005

9. L-Asparagine Amidohydrolase / Cyanoamino Acid Metabolism / Nitrogen Metabolism Ec:3.5.1.1 Ec:3.5.1.38
   L-asparagine + H2O → L-aspartate + Ammonium  (cytosol)
   Genes: 869670.4.2479_15.peg or 869670.4.900_16.peg

10. asparagine synthetase, EC 6.3.1.1
   L-aspartate + ATP + Ammonium → AMP + L-asparagine + H+ + Diphosphate  (cytosol)
   Genes: 869670.4.3677.peg

11. L-aspartase, EC 4.3.1.1
   L-aspartate → Fumarate + Ammonium  (cytosol)
   Genes: WP_000069437.1 or WP_071532538.1 or EC970246_RS02285

12. Aspartate Transaminase, EC 2.6.1.1
   2-Oxoglutarate + L-aspartate ⇌ L-glutamate + Oxaloacetate  (cytosol)
   Genes: 869670.4.1228.peg or 869670.4.235.peg or 869670.4.2942.peg

Subsystem: Alanine and aspartate metabolism